Citric Acid Cycle in Lactobacillus animalis KCTC 3501 DSM 20602
Subsystem of EMBL GEMs Lactobacillus animalis KCTC 3501 DSM 20602, a genome-scale metabolic model of Lactobacillus animalis KCTC 3501 DSM 20602. It holds 3 reactions and 1 gene.
The model file names no subsystems; reactions are grouped by the subsystem or pathway that their identifiers have in BiGG, VMH, KEGG or MetaCyc, so a group may be only a fragment of its pathway.

1. Malate dehydrogenase (MDH), EC 1.1.1.37
   L-Malate + NAD+ <-> H+ + NADH + Oxaloacetate  (cytosol)
   Genes: WP_010688577.1

2. Succinate dehydrogenase (SUCD1), EC 1.3.5.1
   FADH2 + Fumarate -> FAD + Succinate  (cytosol)

3. Succinyl-CoA synthetase (ADP-forming) (SUCOAS), EC 6.2.1.5
   ATP + CoA + Succinate <-> ADP + Phosphate + Succinyl-CoA  (cytosol)